# Pyrimidine metabolism - Xylella fastidiosa subsp. fastidiosa GB514
KEGG pathway xff00240
Organism: Xylella fastidiosa subsp. fastidiosa GB514 (Prokaryotes > Bacteria > other Gammaproteobacteria > Xylella)
Genes are placed on KEGG's reference pathway by orthology. The organism may not use every step.
Class: Metabolism > Nucleotide metabolism

Pyrimidine deoxyribonucleotide biosynthesis, UDP => dTTP (module M00938, complete in this genome):
1. UDP => dUDP. dUDP + Thioredoxin disulfide + H2O <=> Thioredoxin + UDP (R02018, EC 1.17.4.1). Catalysed by ribonucleoside-diphosphate reductase alpha chain: XFLM_07810; ribonucleoside-diphosphate reductase beta chain: nrdF (XFLM_07815).
2. dUDP <=> dUTP. ATP + dUDP <=> ADP + dUTP (R02331, EC 2.7.4.6). Catalysed by nucleoside-diphosphate kinase: ndk (XFLM_02395).
3. dUTP => dUMP. dUTP + H2O <=> dUMP + Diphosphate (R02100, EC 3.6.1.23). Catalysed by dUTP diphosphatase: dut (XFLM_05875).
4. dUMP => dTMP. dUMP + 5,10-Methylenetetrahydrofolate <=> Dihydrofolate + dTMP (R02101, EC 2.1.1.45). Catalysed by thymidylate synthase: thyA (XFLM_00940).
5. dTMP => dTDP. ATP + dTMP <=> ADP + dTDP (R02094, EC 2.7.4.9). Catalysed by dTMP kinase: tmk (XFLM_02060).
6. dTDP <=> dTTP. ATP + dTDP <=> ADP + dTTP (R02093, EC 2.7.4.6). Catalysed by nucleoside-diphosphate kinase: ndk.

Pyrimidine ribonucleotide biosynthesis, UMP => UDP/UTP,CDP/CTP (module M00052, complete in this genome):
1. UMP <=> UDP. ATP + UMP <=> ADP + UDP (R00158, EC 2.7.4.22). Catalysed by uridylate kinase: pyrH (XFLM_07075).
2. UDP <=> UTP. ATP + UDP <=> ADP + UTP (R00156, EC 2.7.4.6). Catalysed by nucleoside-diphosphate kinase: ndk.
3. UTP => CTP. ATP + UTP + Ammonia <=> ADP + Orthophosphate + CTP (R00571, EC 6.3.4.2). Catalysed by CTP synthase: pyrG (XFLM_08185). Alternatively: ATP + UTP + L-Glutamine + H2O <=> ADP + Orthophosphate + CTP + L-Glutamate (R00573, EC 6.3.4.2). Catalysed by CTP synthase: pyrG.
4. CTP <=> CDP. ATP + CDP <=> ADP + CTP (R00570, EC 2.7.4.6). Catalysed by nucleoside-diphosphate kinase: ndk.

Deoxyribonucleotide biosynthesis, ADP/GDP/CDP/UDP => dATP/dGTP/dCTP/dUTP (module M00053, complete in this genome):
1. ADP => dADP. dADP + Thioredoxin disulfide + H2O <=> Thioredoxin + ADP (R02017, EC 1.17.4.1). Catalysed by ribonucleoside-diphosphate reductase alpha chain: XFLM_07810; ribonucleoside-diphosphate reductase beta chain: nrdF.
2. dADP => dATP. ATP + dADP <=> ADP + dATP (R01137, EC 2.7.4.6). Catalysed by nucleoside-diphosphate kinase: ndk.
3. New starting compound: GDP => dGDP. dGDP + Thioredoxin disulfide + H2O <=> GDP + Thioredoxin (R02019, EC 1.17.4.1). Catalysed by ribonucleoside-diphosphate reductase alpha chain: XFLM_07810; ribonucleoside-diphosphate reductase beta chain: nrdF.
4. dGDP => dGTP. ATP + dGDP <=> ADP + dGTP (R01857, EC 2.7.4.6). Catalysed by nucleoside-diphosphate kinase: ndk.
5. New starting compound: CDP => dCDP. dCDP + Thioredoxin disulfide + H2O <=> Thioredoxin + CDP (R02024, EC 1.17.4.1). Catalysed by ribonucleoside-diphosphate reductase alpha chain: XFLM_07810; ribonucleoside-diphosphate reductase beta chain: nrdF.
6. dCDP <=> dCTP. ATP + dCDP <=> ADP + dCTP (R02326, EC 2.7.4.6). Catalysed by nucleoside-diphosphate kinase: ndk.
7. New starting compound: UDP => dUDP. Reaction R02018 (XFLM_07810, nrdF), as in step 1 of module M00938.
8. dUDP <=> dUTP. Reaction R02331 (ndk), as in step 2 of module M00938.

De novo pyrimidine biosynthesis, glutamine (+ PRPP) => UMP (module M00051, partly present):
1. L-Glutamine => Carbamoyl phosphate. 2 ATP + L-Glutamine + HCO3- + H2O <=> 2 ADP + Orthophosphate + L-Glutamate + Carbamoyl phosphate (R00575, EC 6.3.5.5). Catalysed by carbamoyl-phosphate synthase large subunit: carB (XFLM_07390); carbamoyl-phosphate synthase small subunit: XFLM_07385.
2. Carbamoyl phosphate => N-Carbamoyl-L-aspartate. Carbamoyl phosphate + L-Aspartate <=> Orthophosphate + N-Carbamoyl-L-aspartate (R01397, EC 2.1.3.2). Catalysed by aspartate carbamoyltransferase catalytic subunit: pyrB (XFLM_00430).
3. N-Carbamoyl-L-aspartate <=> (S)-Dihydroorotate. (S)-Dihydroorotate + H2O <=> N-Carbamoyl-L-aspartate (R01993, EC 3.5.2.3). Catalysed by dihydroorotase: XFLM_06775.
4. (S)-Dihydroorotate <=> Orotate. (S)-Dihydroorotate + Quinone <=> Orotate + Hydroquinone (R01868, EC 1.3.5.2). Catalysed by dihydroorotate dehydrogenase: XFLM_04260.
5. Orotate + 5-Phospho-alpha-D-ribose 1-diphosphate <=> Orotidine 5'-phosphate. Orotidine 5'-phosphate + Diphosphate <=> Orotate + 5-Phospho-alpha-D-ribose 1-diphosphate (R01870, EC 2.4.2.10). Catalysed by orotate phosphoribosyltransferase: pyrE (XFLM_05895).
6. Orotidine 5'-phosphate => UMP. Orotidine 5'-phosphate <=> UMP + CO2 (R00965, EC 4.1.1.23). Catalysed by orotidine-5'-phosphate decarboxylase: XFLM_05360.

Further reactions:
UMP => Uridine. UMP + H2O <=> Uridine + Orthophosphate (R00963, EC 3.1.3.5). Catalysed by 5'/3'-nucleotidase: surE (XFLM_03520).
UMP => Uracil. UMP + H2O <=> Uracil + D-Ribose 5-phosphate (R12955, EC 3.2.2.10). Catalysed by pyrimidine/purine-5'-nucleotide nucleosidase: XFLM_02345.
dUMP => dUDP. ATP + dUMP <=> ADP + dUDP (R02098, EC 2.7.4.9). Catalysed by dTMP kinase: tmk.
dUMP => Deoxyuridine. dUMP + H2O <=> Deoxyuridine + Orthophosphate (R02102, EC 3.1.3.5). Catalysed by 5'/3'-nucleotidase: surE.
dTMP => Thymidine. dTMP + H2O <=> Thymidine + Orthophosphate (R01569, EC 3.1.3.5). Catalysed by 5'/3'-nucleotidase: surE.
dTMP => Thymine. dTMP + H2O <=> Thymine + 2-Deoxy-D-ribose 1-phosphate (R12956, EC 3.2.2.10). Catalysed by pyrimidine/purine-5'-nucleotide nucleosidase: XFLM_02345.
dTTP => dTMP. dTTP + H2O <=> dTMP + Diphosphate (R11323, EC 3.6.1.9, 3.6.1.-). Catalysed by nucleoside triphosphate diphosphatase: mazG (XFLM_06050); nucleoside triphosphate pyrophosphatase: XFLM_07470.
UTP => UMP. UTP + H2O <=> UMP + Diphosphate (R00662, EC 3.6.1.9, 3.6.1.-). Catalysed by nucleoside triphosphate diphosphatase: mazG; nucleoside triphosphate pyrophosphatase: XFLM_07470.
CTP => CMP. CTP + H2O <=> CMP + Diphosphate (R00515, EC 3.6.1.9, 3.6.1.-). Catalysed by nucleoside triphosphate diphosphatase: mazG; nucleoside triphosphate pyrophosphatase: XFLM_07470.
CMP => Cytosine. CMP + H2O <=> Cytosine + D-Ribose 5-phosphate (R00510, EC 3.2.2.10). Catalysed by pyrimidine/purine-5'-nucleotide nucleosidase: XFLM_02345.
CMP => Cytidine. CMP + H2O <=> Cytidine + Orthophosphate (R00511, EC 3.1.3.5). Catalysed by 5'/3'-nucleotidase: surE.
CMP <=> CDP. ATP + CMP <=> ADP + CDP (R00512, EC 2.7.4.25). Catalysed by CMP/dCMP kinase: cmk (XFLM_01475).
dCMP => Deoxycytidine. dCMP + H2O <=> Deoxycytidine + Orthophosphate (R01664, EC 3.1.3.5). Catalysed by 5'/3'-nucleotidase: surE.
dCMP <=> dCDP. ATP + dCMP <=> ADP + dCDP (R01665, EC 2.7.4.25). Catalysed by CMP/dCMP kinase: cmk.
2'-Deoxy-5-hydroxymethylcytidine-5'-diphosphate => 2'-Deoxy-5-hydroxymethylcytidine-5'-triphosphate. 2'-Deoxy-5-hydroxymethylcytidine-5'-diphosphate + ATP <=> 2'-Deoxy-5-hydroxymethylcytidine-5'-triphosphate + ADP (R00139, EC 2.7.4.6). Catalysed by nucleoside-diphosphate kinase: ndk.
dCTP => dUTP. dCTP + H2O <=> dUTP + Ammonia (R02325, EC 3.5.4.13). Catalysed by dCTP deaminase: dcd (XFLM_03945).
3'-UMP => Uridine. 3'-UMP + H2O <=> Uridine + Orthophosphate (R01877, EC 3.1.3.6). Catalysed by 5'/3'-nucleotidase: surE.
3'-CMP => Cytidine. 3'-CMP + H2O <=> Cytidine + Orthophosphate (R02370, EC 3.1.3.6). Catalysed by 5'/3'-nucleotidase: surE.

Modules complete in this genome:
Pyrimidine ribonucleotide biosynthesis, UMP => UDP/UTP,CDP/CTP (M00052)
Deoxyribonucleotide biosynthesis, ADP/GDP/CDP/UDP => dATP/dGTP/dCTP/dUTP (M00053)
Pyrimidine deoxyribonucleotide biosynthesis, UDP => dTTP (M00938)
